Fatty acid ester pathway in Saccharomyces cerevisiae S288C
Subsystem of The Consensus Genome-Scale Metabolic Model of Yeast (hongzhonglu/digital_cell_course), a genome-scale metabolic model of Saccharomyces cerevisiae S288C. It holds 20 reactions and 21 genes.

reaction | equation | compartment | EC | gene rule | PMID
r_4629: alcohol acyltransferase (hexanoyl-CoA) | ethanol + hexanoyl-CoA <=> coenzyme A + ethyl hexanoate | mitochondrion | 2.3.1.84 | EHT1 or EEB1 | -
r_4630: alcohol acyltransferase (octanoyl-CoA) | ethanol + octanoyl-CoA <=> coenzyme A + ethyl octanoate | mitochondrion | 2.3.1.84 | EHT1 or EEB1 | -
r_4631: alcohol acyltransferase (butyryl-CoA) | ethanol + butanoyl-CoA <=> coenzyme A + ethyl butanoate | mitochondrion | 2.3.1.84 | EHT1 or EEB1 | -
r_4633: alcohol acyltransferase (decanoyl-CoA) | ethanol + decanoyl-CoA <=> coenzyme A + ethyl decanoate | mitochondrion | 2.3.1.84 | EHT1 or EEB1 | -
r_4651: pyruvate decarboxylase (aldedyde-forming) | 2-oxobutanoate + H+ => carbon dioxide + propanal | cytoplasm | 4.1.1.1 | PDC6 or PDC1 or PDC5 | -
r_4652: aldehyde dehydrogenase (1-propanol, NAD) | H+ + NADH + propanal => NAD + propanol | cytoplasm | 1.1.1.-, 1.1.1.1, 1.1.1.284 | ADH5 or SFA1 or ADH1 | -
r_4654: aldehyde dehydrogenase (1-propanol, NADP) | H+ + NADPH + propanal => NADP(+) + propanol | cytoplasm | 1.1.1.-, 1.1.1.2 | ADH7 or YPR1 or ADH6 | -
r_4678: aldehyde dehydrogenase | H2O + NAD + propanal <=> H+ + NADH + propionate | cytoplasm | 1.2.1.5 | ALD2 or ALD3 or ALD4 | -
r_4653: aldehyde dehydrogenase (1-propanol, NAD) | H+ + NADH + propanal => NAD + propanol | mitochondrion | 1.1.1.1 | ADH4 or ADH3 | -
r_4661: aldehyde dehydrogenase (methionol, NAD) | H+ + NADH + methional => NAD + methionol | cytoplasm | 1.1.1.-, 1.1.1.1, 1.1.1.284 | ADH5 or SFA1 or ADH1 | -
r_4662: aldehyde dehydrogenase (methionol, NAD) | H+ + NADH + methional => NAD + methionol | mitochondrion | 1.1.1.1 | ADH4 or ADH3 | -
r_4663: aldehyde dehydrogenase (methionol, NADP) | H+ + NADPH + methional => NADP(+) + methionol | cytoplasm | 1.1.1.-, 1.1.1.2 | ADH7 or YPR1 or ADH6 | -
r_4669: pyruvate decarboxylase (hydroxy-phenyl) | 3-(4-hydroxyphenyl)pyruvate + H+ => carbon dioxide + (4-hydroxyphenyl)acetaldehyde | cytoplasm | 4.1.1.1 | PDC6 or PDC1 or PDC5 | -
r_4670: aldehyde dehydrogenase (tyrosol, NAD) | H+ + NADH + (4-hydroxyphenyl)acetaldehyde => NAD + tyrosol | cytoplasm | 1.1.1.-, 1.1.1.1, 1.1.1.284 | ADH5 or SFA1 or ADH1 | -
r_4672: aldehyde dehydrogenase (tyrosol, NADP) | H+ + NADPH + (4-hydroxyphenyl)acetaldehyde => NADP(+) + tyrosol | cytoplasm | 1.1.1.-, 1.1.1.2 | ADH7 or YPR1 or ADH6 | -
r_4671: aldehyde dehydrogenase (tyrosol, NAD) | H+ + NADH + (4-hydroxyphenyl)acetaldehyde => NAD + tyrosol | mitochondrion | 1.1.1.1 | ADH4 or ADH3 | -
r_4679: short-chain-fatty-acid-CoA ligase (propionate) | ATP + coenzyme A + propionate <=> AMP + diphosphate + propionyl-CoA | peroxisome | 6.2.1.3 | FAA1 or FAA2 or FAA3 or FAA4 | -
r_4680: alcohol acyltransferase (propionyl-CoA) | ethanol + propionyl-CoA <=> coenzyme A + ethyl propionate | mitochondrion | 2.3.1.84 | EHT1 or EEB1 | -
r_4718: isobutyraldehyde dehydrogenase, c | H2O + isobutyraldehyde + NAD <=> 2 H+ + NADH + isobutyrate | cytoplasm | 1.2.1.3 | ALD4 or ALD6 | -
r_4719: 2-methylbutanal dehydrogenase, c | 2-methylbutanal + H2O + NAD <=> 2 H+ + NADH + 2-methylbutyrate | cytoplasm | 1.2.1.3 | ALD4 or ALD6 | -

Genes: EHT1, EEB1, PDC6, PDC1, PDC5, ADH5, SFA1, ADH1, ADH4, ADH3, ADH7, YPR1, ADH6, ALD2, ALD3, ALD4, FAA1, FAA2, FAA3, FAA4, ALD6